AGORA2 Enterococcus faecalis CH136: Methionine and cysteine metabolism
Organism: Enterococcus faecalis CH136
12 reactions and 18 genes.

- S-Adenosyl-L-homocysteine + H2O <=> Adenine + S-Ribosyl-L-homocysteine in the cytosol. S-adenosylhomocysteine nucleosidase reversible (EC 3.2.2.9), encoded by UME_RS16540 and UME_RS16540. MetaNetX MNXR579.
- S-Ribosyl-L-homocysteine => 4,5-dihydroxy-2,3-pentanedione + L-homocysteine in the cytosol. S-ribosylhomocysteine cleavage enzyme (EC 4.4.1.21), encoded by UME_RS10150. MetaNetX MNXR4623.
- L-homocysteine + L-serine => L-cystathionine + H2O in the cytosol. Cystathionine Beta-Synthase (EC 4.2.1.22), encoded by 1158661.3.1464_5.peg or 1158661.3.322_8.peg. Rhea 10115; KEGG R01290; MetaNetX MNXR97019.
- L-cystathionine + H2O => 2-Oxobutanoate + L-cysteine + Ammonium in the cytosol. Cystathionine G-Lyase (EC 4.4.1.1), encoded by UME_RS06055. Rhea 14008; KEGG R01001; MetaNetX MNXR97012.
- L-cysteine + H2O => Hydrogen sulfide + Ammonium + Pyruvate in the cytosol. Cysteine Desulfhydrase (EC 4.4.1.1), encoded by UME_RS06055 or (UME_RS19710 or UME_RS17780). MetaNetX MNXR82085.
- O-Acetyl-L-serine + Hydrogen sulfide => Acetate + L-cysteine + H+ in the cytosol. cysteine synthase (EC 2.5.1.47), encoded by 1158661.3.1464_5.peg or 1158661.3.322_8.peg. MetaNetX MNXR30965.
- O-Acetyl-L-serine + Reduced thioredoxin + thiosulfate(2-) <=> Acetate + L-cysteine + H+ + Sulfite + Oxidized thioredoxin in the cytosol. cysteine synthase (Thiosulfate) (EC 2.5.1.47), encoded by UME_RS11755. MetaNetX MNXR82091.
- L-Methionine Sulfoxide + Reduced thioredoxin <=> H2O + L-methionine + Oxidized thioredoxin in the cytosol. L-methionine-S-oxide reductase, reversible (EC 1.8.4.13, 1.8.4.14), encoded by UME_RS12205. MetaNetX MNXR83306.
- ATP + H2O + L-methionine => S-Adenosyl-L-methionine + phosphate + Diphosphate in the cytosol. Methionine Adenosyltransferase (EC 2.5.1.6), encoded by UME_RS08225. Rhea 21083; KEGG R00177; MetaNetX MNXR101407.
- L-cystathionine + H2O => L-homocysteine + Ammonium + Pyruvate in the cytosol. cystathionine b-lyase (EC 4.4.1.8), encoded by 1158661.3.2654_18.peg or 1158661.3.3041_18.peg. MetaNetX MNXR93712.
- Acetyl-CoA + L-serine => O-Acetyl-L-serine + CoA in the cytosol. Serine acetyltransferase (EC 2.3.1.30), encoded by 1158661.3.1099_3.peg or 1158661.3.94_1.peg. MetaNetX MNXR4808.
- L-serine => Ammonium + Pyruvate in the cytosol. L-Serine Ammonia-Lyase Ec:4.3.1.17, encoded by (UME_RS04530 or UME_RS16665) and (UME_RS04525 or UME_RS16660). MetaNetX MNXR84190.

Genes: UME_RS16540, UME_RS06055, UME_RS19710, UME_RS17780, 1158661.3.1464_5.peg, 1158661.3.322_8.peg, UME_RS11755, 1158661.3.2654_18.peg, 1158661.3.3041_18.peg, UME_RS08225, UME_RS12205, UME_RS10150, 1158661.3.1099_3.peg, 1158661.3.94_1.peg, UME_RS04530, UME_RS16665, UME_RS04525, UME_RS16660